Cardiolipin Biosynthesis CL(a-13:0/i-21:0/a-25:0/a-15:0) (SMP0048247, PW049153)

Organism: Homo sapiens
Category: Disease

Reactions:
1. NADH + Dihydroxyacetone phosphate + Hydrogen Ion => NAD + Glycerol 3-phosphate; enzyme: Glycerol-3-phosphate dehydrogenase [NAD(+)], cytoplasmic (GPD1)
2. Anteisotridecanoyl-CoA + Glycerol 3-phosphate => Coenzyme A + LPA(a-13:0/0:0); enzyme: Glycerol-3-phosphate acyltransferase 1, mitochondrial (GPAM)
3. Isoheneicosanoyl-CoA + LPA(a-13:0/0:0) => Coenzyme A + PA(a-13:0/i-21:0); enzyme: 1-acyl-sn-glycerol-3-phosphate acyltransferase epsilon (AGPAT5)
4. Cytidine triphosphate + PA(a-13:0/i-21:0) => CDP-DG(a-13:0/i-21:0) + Pyrophosphate; enzyme: Phosphatidate cytidylyltransferase 2 (CDS2); EC 2.7.7.41
5. CDP-DG(a-13:0/i-21:0) + Glycerol 3-phosphate => Cytidine monophosphate + PGP(a-13:0/i-21:0); enzyme: CDP-diacylglycerol--glycerol-3-phosphate 3-phosphatidyltransferase, mitochondrial (PGS1); EC 2.7.8.5
6. PGP(a-13:0/i-21:0) + Water => PG(a-13:0/i-21:0) + Phosphate; enzyme: Phosphatidylglycerophosphatase and protein-tyrosine phosphatase 1 (PTPMT1)
7. PG(a-13:0/i-21:0) + CDP-DG(a-25:0/a-15:0) => Cytidine monophosphate + CL(a-13:0/i-21:0/a-25:0/a-15:0); enzyme: Cardiolipin synthase (CRLS1)

Linked pathways:
Glycolysis via Dihydroxyacetone phosphate

Proteins:
Phosphatidate cytidylyltransferase 2 (CDS2, O95674); Cardiolipin synthase (CRLS1, Q9UJA2); CDP-diacylglycerol--glycerol-3-phosphate 3-phosphatidyltransferase, mitochondrial (PGS1, Q32NB8); Glycerol-3-phosphate acyltransferase 1, mitochondrial (GPAM, Q9HCL2); Glycerol-3-phosphate dehydrogenase [NAD(+)], cytoplasmic (GPD1, P21695); Phosphatidylglycerophosphatase and protein-tyrosine phosphatase 1 (PTPMT1, Q8WUK0); 1-acyl-sn-glycerol-3-phosphate acyltransferase epsilon (AGPAT5, Q9NUQ2)

Metabolites:
Anteisotridecanoyl-CoA; CDP-DG(a-13:0/i-21:0); CDP-DG(a-25:0/a-15:0); CL(a-13:0/i-21:0/a-25:0/a-15:0); Coenzyme A; Cytidine monophosphate; Cytidine triphosphate; Dihydroxyacetone phosphate; Glycerol 3-phosphate; Hydrogen Ion; Isoheneicosanoyl-CoA; LPA(a-13:0/0:0); NAD; NADH; PA(a-13:0/i-21:0); PG(a-13:0/i-21:0); PGP(a-13:0/i-21:0); Phosphate; Pyrophosphate; Water

Summary:
Cardiolipin (CL) is an important component of the inner mitochondrial membrane where it constitutes about 20% of the total lipid composition. It is essential for the optimal function of numerous enzymes that are involved in mitochondrial energy metabolism. (Wikipedia) Cardiolipin biosynthesis occurs mainly in the mitochondria, but there also exists an alternative synthesis route for CDP-diacylglycerol that takes place in the endoplasmic reticulum. This second route may supplement this pathway. All membrane-localized enzymes are coloured dark green in the image. First, dihydroxyacetone phosphate (or glycerone phosphate) from glycolysis is used by the cytosolic enzyme glycerol-3-phosphate dehydrogenase [NAD(+)] to synthesize sn-glycerol 3-phosphate. Second, the mitochondrial outer membrane enzyme glycerol-3-phosphate acyltransferase esterifies an acyl-group to the sn-1 position of sn-glycerol 3-phosphate to form 1-acyl-sn-glycerol 3-phosphate (lysophosphatidic acid or LPA). Third, the enzyme 1-acyl-sn-glycerol-3-phosphate acyltransferase converts LPA into phosphatidic acid (PA or 1,2-diacyl-sn-glycerol 3-phosphate) by esterifying an acyl-group to the sn-2 position of the glycerol backbone. PA is then transferred to the inner mitochondrial membrane to continue cardiolipin synthesis. Fourth, magnesium-dependent phosphatidate cytidylyltransferase catalyzes the conversion of PA into CDP-diacylglycerol. Fifth, CDP-diacylglycerol--glycerol-3-phosphate 3-phosphatidyltransferase synthesizes phosphatidylglycerophosphate (PGP). Sixth, phosphatidylglycerophosphatase and protein-tyrosine phosphatase dephosphorylates PGP to form phosphatidylglycerol (PG). Last, cardiolipin synthase catalyzes the synthesis of cardiolipin by transferring a phosphatidyl group from a second CDP-diacylglycerol to PG. It requires a divalent metal cation cofactor. Newly synthesized cardiolipins undergo remodeling, a process carried out by the enzyme tafazzin. A mutated tafazzin gene disrupts this post-synthetic remodeling and causes Barth syndrome (BTHS), an X-linked human disease (PMID: 16973164). BTHS patients seem to lack acyl specificity and consequently, many potential cardiolipin species can exist (PMID: 16226238).

References:
PMID 16678169, PMID 21173190, PMID 22409430, PMID 18238778, PMID 16460752, PMID 24549054, PMID 7772607, PMID 14702039, PMID 17974005